Propanoate metabolism in an organism or community that the file does not name
Subsystem of new_model_add_4 (marichards/methanococcus), a genome-scale metabolic model of an organism or community that the file does not name. It holds 4 reactions and 1 gene.
The model file names no subsystems; reactions are grouped by the subsystem or pathway that their identifiers have in BiGG, VMH, KEGG or MetaCyc, so a group may be only a fragment of its pathway.

reaction | equation | compartment | EC | gene rule | PMID
rxn00675_c0: Propinol adenylate:CoA ligase (AMP-forming) | CoA + Propionyladenylate => AMP + Propionyl-CoA | cytosol | 6.2.1.1, 6.2.1.17 | fig|267377.1.peg.148 | -
rxn00669_c0: Propanoate:CoA ligase (ADP-forming) | CoA + ATP + Propionate <=> Phosphate + ADP + Propionyl-CoA | cytosol | 6.2.1.13 | unknown gene and fig|267377.1.peg.148 | -
rxn00986_c0: Propanoate:CoA ligase (AMP-forming) | PPi + Propionyladenylate => H + ATP + Propionate | cytosol | 6.2.1.1, 6.2.1.17 | fig|267377.1.peg.148 | -
rxn00258_c0: Malonyl-CoA:pyruvate carboxyltransferase | Acetyl-CoA + Oxaloacetate => Pyruvate + Malonyl-CoA | cytosol | 2.1.3.1 | unknown gene | -